Cardiolipin Biosynthesis CL(11:0/13:0/13:0/18:0) (PW259677)

Organism: Mus musculus
Category: Metabolic
Propagated by homology from PW185177

Description
Cardiolipin (CL) is an important component of the inner mitochondrial membrane where it constitutes about 20% of the total lipid composition. It is essential for the optimal function of numerous enzymes that are involved in mitochondrial energy metabolism (Wikipedia). Cardiolipin biosynthesis occurs mainly in the mitochondria, but there also exists an alternative synthesis route for CDP-diacylglycerol that takes place in the endoplasmic reticulum. This second route may supplement this pathway. All membrane-localized enzymes are coloured dark green in the image. First, dihydroxyacetone phosphate (or glycerone phosphate) from glycolysis is used by the cytosolic enzyme glycerol-3-phosphate dehydrogenase [NAD(+)] to synthesize sn-glycerol 3-phosphate. Second, the mitochondrial outer membrane enzyme glycerol-3-phosphate acyltransferase esterifies an acyl-group to the sn-1 position of sn-glycerol 3-phosphate to form 1-acyl-sn-glycerol 3-phosphate (lysophosphatidic acid or LPA). Third, the enzyme 1-acyl-sn-glycerol-3-phosphate acyltransferase converts LPA into phosphatidic acid (PA or 1,2-diacyl-sn-glycerol 3-phosphate) by esterifying an acyl-group to the sn-2 position of the glycerol backbone. PA is then transferred to the inner mitochondrial membrane to continue cardiolipin synthesis. Fourth, magnesium-dependent phosphatidate cytidylyltransferase catalyzes the conversion of PA into CDP-diacylglycerol. Fifth, CDP-diacylglycerol--glycerol-3-phosphate 3-phosphatidyltransferase synthesizes phosphatidylglycerophosphate (PGP). Sixth, phosphatidylglycerophosphatase and protein-tyrosine phosphatase dephosphorylates PGP to form phosphatidylglycerol (PG). Last, cardiolipin synthase catalyzes the synthesis of cardiolipin by transferring a phosphatidyl group from a second CDP-diacylglycerol to PG. It requires a divalent metal cation cofactor.

Reactions among these elements
1. Dihydroxyacetone phosphate + NADH => Glycerol 3-phosphate + NAD; catalyst: Glycerol-3-phosphate dehydrogenase [NAD(+)], cytoplasmic (Gpd1)

Proteins
Glycerol-3-phosphate dehydrogenase [NAD(+)], cytoplasmic (Gpd1, P13707); Glycerol-3-phosphate dehydrogenase [NAD(+)], cytoplasmic (Gpd1, Q5DTS5); 1-Acyl-sn-glycerol-3-phosphate acyltransferase epsilon (Agpat5, Q9D1E8); 1-acyl-sn-glycerol-3-phosphate acyltransferase epsilon (Agpat5, Q8CGN6); Phosphatidate cytidylyltransferase 2 (Cds2, Q99L43); Phosphatidate cytidylyltransferase 2 (Cds2, Q6NSU1); CDP-diacylglycerol--glycerol-3-phosphate 3-phosphatidyltransferase, mitochondrial (Pgs1, Q8BHF7); CDP-diacylglycerol--glycerol-3-phosphate 3-phosphatidyltransferase, mitochondrial (Pgs1, Q8R4R7); Phosphatidylglycerophosphatase and protein-tyrosine phosphatase 1 (Ptpmt1, Q66GT5); Phosphatidylglycerophosphatase and protein-tyrosine phosphatase 1 (Ptpmt1, Q9D622); Glycerol-3-phosphate acyltransferase; Cardiolipin synthase

Genes in the diagram
Gpam, Crls1

Metabolites
Coenzyme A; Cytidine monophosphate; Cytidine triphosphate; Dihydroxyacetone phosphate; Glycerol 3-phosphate; Hydrogen Ion; NAD; NADH; PG(16:0/16:0); Phosphate; Pyrophosphate; Tridecanoyl-CoA; Undecanoyl-CoA; Water